Methylglyoxal Degradation III (SMP0531815)

Organism: Alistipes indistinctus YIT 12060
Category: Metabolite Pathway / Metabolic
Propagated by homology from SMP0002091

Description:
Methylglyoxal, also known as pyruvaldehyde, is a cytotoxic compound derived from pyruvic acid. In E. coli, there are at least eight pathways that are responsible for the detoxification of methylglyoxal. The first reaction in this pathway is the reversible reduction of pyruvaldehyde to hydroxyacetone, along with the cofactor NADPH, catalyzed by an uncharacterized protein encoded by the yghZ gene, now known to be L-glyceraldehyde 3-phosphate reductase. Following this, hydroxyacetone is oxidized into (S)-propane-1,2-diol by the glycerol dehydrogenase enzyme, using NAD as a cofactor. Finally, (S)-propane-1,2-diol is transported into the periplasmic space.